KBase model GCF_000085865.1: Lysine biosynthesis
Organism: Metamycoplasma hominis ATCC 23114
5 reactions.
The model file names no subsystems; reactions are grouped by the subsystem or pathway that their identifiers have in BiGG, VMH, KEGG or MetaCyc, so a group may be only a fragment of its pathway.

reaction | equation | compartment | EC | gene rule | PMID
rxn03012 | L-2-Amino-6-oxopimelate → H2O + H+ + tetrahydrodipicolinate | cytosol | 3.5.99.- | - | -
meso-2,6-diaminoheptanedioate carboxy-lyase (L-lysine-forming) | H+ + meso-2,6-Diaminopimelate → CO2 + L-Lysine | cytosol | 4.1.1.20 | - | -
UDP-N-acetylmuramoyl-L-alanyl-D-glutamate:(L)-meso-2,6-diaminoheptanedioate gamma-ligase (ADP-forming) | ATP + meso-2,6-Diaminopimelate + UDP-N-acetylmuramoyl-L-alanyl-D-glutamate → ADP + Phosphate + H+ + UDP-N-acetylmuramoyl-L-alanyl-D-gamma-glutamyl-meso-2-6-diaminopimelate | cytosol | 6.3.2.13 | - | -
UDP-N-acetylmuramoyl-L-alanyl-D-glutamyl-meso-2,6-diaminoheptanedioate:D-alanyl-D-alanine ligase(ADP-forming) | ATP + Ala-Ala + UDP-N-acetylmuramoyl-L-alanyl-D-gamma-glutamyl-meso-2-6-diaminopimelate → ADP + Phosphate + H+ + UDP-N-acetylmuramoyl-L-alanyl-D-glutamyl-6-carboxy-L-lysyl-D-alanyl- D-alanine | cytosol | 6.3.2.10, 6.3.2.15 | - | -
2,3,4,5-Tetrahydrodipicolinate:NADP+ oxidoreductase | NADPH + H+ + Dihydrodipicolinate → NADP + tetrahydrodipicolinate | cytosol | 1.3.1.26 | - | -